Purine Utilization in an organism or community that the file does not name
Subsystem of TBhypometabat3815Balanced (celawson87/reverseEcology), a genome-scale metabolic model of an organism or community that the file does not name. It holds 3 reactions and 3 genes.

reaction | equation | compartment | EC | gene rule | PMID
Hypoxanthine ion-coupled transport | H+ [extracellular] + HYXN [extracellular] <-> H+ [cytoplasm] + HYXN [cytoplasm] | several | - | kb|g.234910.CDS.387 | -
Xanthine:NAD+ oxidoreductase | H2O + NAD + HYXN <-> H+ + NADH + XAN | cytoplasm | 1.17.1.4, 1.1.1.204 | (kb|g.234910.CDS.567 or kb|g.234910.CDS.1302) or kb|g.234910.CDS.1302 | -
xanthine:NAD+ oxidoreductase | H2O + NAD + XAN -> H+ + NADH + Urate | cytoplasm | 1.17.1.4, 1.1.1.204 | unknown gene and (kb|g.234910.CDS.567 or kb|g.234910.CDS.1302) and kb|g.234910.CDS.1302 | -